673.18 (emmamglass/ProbioticsAndWomensHealth): Citrate cycle (TCA cycle)
Organism: Grimontia hollisae
12 reactions and 23 genes.
The model file names no subsystems; reactions are grouped by the subsystem or pathway that their identifiers have in BiGG, VMH, KEGG or MetaCyc, so a group may be only a fragment of its pathway.
Identifiers like gho:AL542_11605 are KEGG genes, often of other species, which seem to stand in for this genome's matching genes.

1. Malate Dehydrogenase (Nad), EC 1.1.1.299, 1.1.1.37
   L-Malate + NAD ⇌ NADH + Oxaloacetate + H+  (cytosol)
   Genes: gho:AL542_11605

2. Citrate Synthase, EC 2.3.3.1, 2.3.3.16, 2.3.3.3
   H2O + Acetyl-CoA + Oxaloacetate → CoA + H+ + Citrate  (cytosol)
   Genes: gho:AL542_04480

3. Aconitate Hydratase, EC 4.2.1.3, 4.2.1.4
   Citrate ⇌ H2O + cis-Aconitate  (cytosol)
   Genes: gho:AL542_07340 or hyf:DTO96_101282

4. Aconitate Hydratase, Cytoplasmic, Putative / Citrate Hydro-Lyase/Aconitase, Putative, EC 4.2.1.3
   cis-Aconitate + H2O ⇌ Isocitrate  (cytosol)
   Genes: gho:AL542_07340 or hyf:DTO96_101282

5. Isocitrate:Nadp+ Oxidoreductase, EC 1.1.1.42
   NADP + Isocitrate ⇌ NADPH + H+ + Oxalosuccinate  (cytosol)
   Genes: cag:Cagg_1050 or gho:AL542_14515

6. IDH (ambiguous), EC 1.1.1.42, 4.1.1.-
   Oxalosuccinate + H+ → CO2 + 2-Oxoglutarate  (cytosol)
   Genes: cag:Cagg_1050 or gho:AL542_14515

7. 2-Oxoglutarate Dehydrogenase E1 Component, Putative / Oxoglutarate Decarboxylase, Putative / Alpha-Ketoglutaric Dehydrogenase, Putative, EC 1.2.4.2
   2-Oxoglutarate + TPP + H+ → 3-Carboxy-1-hydroxypropyl-ThPP + CO2  (cytosol)
   Genes: gho:AL542_04455

8. 2-oxoglutarate dehydrogenase E1 component, putative / oxoglutarate decarboxylase, putative / alpha-ketoglutaric dehydrogenase, putative, EC 1.2.4.2
   3-Carboxy-1-hydroxypropyl-ThPP + Enzyme N6-(lipoyl)lysine ⇌ TPP + S-Succinyldihydrolipoamide-E  (cytosol)
   Genes: gho:AL542_04455

9. 2-oxoacid dehydrogenase family protein, EC 2.3.1.61
   Dihydrolipoamide-E + Succinyl-CoA ⇌ S-Succinyldihydrolipoamide-E + CoA  (cytosol)
   Genes: brn:D1F64_10205 or gho:AL542_04450

10. Succinate Thiokinase, EC 6.2.1.5
   Succinate + ATP + CoA ⇌ ADP + Phosphate + Succinyl-CoA  (cytosol)
   Genes: gho:AL542_04445 or gho:AL542_04440

11. Fumarate Hydratase, EC 4.2.1.2
   L-Malate ⇌ H2O + Fumarate  (cytosol)
   Genes: gho:AL542_02710 or gho:AL542_15910

12. Complex_II, EC 1.3.5.1
   Succinate + Q ⇌ QH2 + Fumarate  (cytosol)
   Genes: gho:AL542_04475 or gho:AL542_11110 or gho:AL542_04470 or gho:AL542_04465 or gho:AL542_04460 or caba:SBC2_75270 or gho:AL542_11105 or lhk:LHK_02418 or gho:AL542_11095 or gho:AL542_11100